One subsystem of 1206734.4 (emmamglass/ProbioticsAndWomensHealth), a genome-scale metabolic model of Nocardia paucivorans NBRC 100373: 7 reactions and 8 genes.
The model file names no subsystems; reactions are grouped by the subsystem or pathway that their identifiers have in BiGG, VMH, KEGG or MetaCyc, so a group may be only a fragment of its pathway.
Identifiers like gsu:GSU2628 are KEGG genes, often of other species, which seem to stand in for this genome's matching genes.

1. Pimelyl-[Acyl-Carrier Protein] Methyl Ester Hydrolase, EC 3.1.1.85
   O-[S-(6-methoxycarbonylhexanoyl)pantetheine-4'-phosphoryl]-L-serine(1-) residue + H2O <=> 7-Hydroxy-7-oxoheptanoyl-[acyl-carrier protein] + Methanol  (cytosol)
   Genes: gsu:GSU2628

2. S-Adenosyl-L-Methionine:Malonyl-Coa O-Methyltransferase, EC 2.1.1.197
   S-Adenosyl-L-methionine + Malonyl-CoA <=> Malonyl-CoA methyl ester + S-Adenosyl-homocysteine  (cytosol)
   Genes: hbe:BEI_2237

3. 6-Carboxyhexanoyl-Coa:L-Alanine C-Carboxyhexanoyltransferase (Decarboxylating), EC 2.3.1.47
   L-Alanine + H+ + Pimeloyl-CoA <=> 8-Amino-7-oxononanoate + CoA + CO2  (cytosol)
   Genes: fra:Francci3_3742 or nod:FOH10_08705

4. 7,8-diaminonanoate transaminase, EC 2.6.1.62
   8-Amino-7-oxononanoate + S-Adenosyl-L-methionine <=> S-Adenosyl-4-methylthio-2-oxobutanoate + 7-8-Diaminononanoate  (cytosol)
   Genes: nfa:NFA_18180

5. 7,8-Diaminononanoate:carbon-dioxide cyclo-ligase, EC 6.3.3.3
   7-8-Diaminononanoate + ATP + CO2 => Dethiobiotin + ADP + Phosphate + 3 H+  (cytosol)
   Genes: nod:FOH10_08710 or sgl:SG1466

6. Biotin:CoA ligase (AMP-forming), EC 6.2.1.11, 6.3.4.10, 6.3.4.11
   BIOT + ATP => Biotinyl-5-AMP + PPi  (cytosol)
   Genes: ncy:NOCYR_1060

7. Biotinyl-5'-AMP:apo-[carboxylase] ligase (AMP-forming), EC 6.3.4.10, 6.3.4.11, 6.3.4.15
   Apo-[carboxylase] + Biotinyl-5-AMP <=> AMP + 2 H+ + Holo-[carboxylase]  (cytosol)
   Genes: ncy:NOCYR_1060

Subsystem: Biotin metabolism